GCA_040096145.1 (dienerlab/2026_strain_course): L-phenylalanine biosynthesis II
Organism: an organism or community that the file does not name
4 reactions and 7 genes.

- H+ + Pretyrosine → H2O + CO2 + L-Phenylalanine in the cytosol. L-arogenate hydro-lyase (decarboxylating; L-phenylalanine-forming) (EC 4.2.1.51), encoded by JBBMFH010000037_1_7.
- Chorismate → Prephenate in the cytosol. Chorismate pyruvatemutase (EC 5.4.99.5), encoded by JBBMFH010000001_1_310 or JBBMFH010000005_1_10 or JBBMFH010000037_1_12 or JBBMFH010000037_1_7.
- H+ + Prephenate → H2O + CO2 + Phenylpyruvate in the cytosol. prephenate hydro-lyase (decarboxylating; phenylpyruvate-forming) (EC 4.2.1.51), encoded by JBBMFH010000037_1_7.
- Oxaloacetate + Pretyrosine ⇌ L-Aspartate + Prephenate in the cytosol. L-arogenate:2-oxoglutarate aminotransferase (EC 2.6.1.1, 2.6.1.57, 2.6.1.27), encoded by JBBMFH010000002_1_30 or JBBMFH010000024_1_46 or JBBMFH010000030_1_14.

Genes: JBBMFH010000037_1_7, JBBMFH010000001_1_310, JBBMFH010000005_1_10, JBBMFH010000037_1_12, JBBMFH010000002_1_30, JBBMFH010000024_1_46, JBBMFH010000030_1_14